One subsystem of S72_minglc_871_04-11-2021 (andreas-wagner-uzh/community-assembly-2022), a genome-scale metabolic model of an organism or community that the file does not name: 4 reactions.
The model file names no subsystems; reactions are grouped by the subsystem or pathway that their identifiers have in BiGG, VMH, KEGG or MetaCyc, so a group may be only a fragment of its pathway.

reaction | equation | compartment | EC | gene rule | PMID
Estradiol-17beta:NADP+ 17-oxidoreductase | NADP + Estradiol <=> NADPH + H+ + Estrone | cytosol | - | - | -
3'-Phosphoadenylylsulfate:estrone 3-sulfotransferase | 3-phosphoadenylylsulfate + Estrone => Adenosine 3-5-bisphosphate + Estrone 3-sulfate | cytosol | - | - | -
17alpha-Hydroxypregnenolone acetaldehyde-lyase | 17alpha-Hydroxypregnenolone <=> Acetaldehyde + DHA | cytosol | - | - | -
3'-phosphoadenylylsulfate:alcohol sulfotransferase | 3-phosphoadenylylsulfate + DHA => Adenosine 3-5-bisphosphate + Dehydroepiandrosterone sulfate | cytosol | - | - | -

Subsystem: Steroid hormone biosynthesis